Purine and Pyrimidine Biosynthesis in an organism or community that the file does not name
Subsystem of 459 (emmaatlls/git_repository_emma), a genome-scale metabolic model of an organism or community that the file does not name. It holds 25 reactions and 33 genes.
The model file names no subsystems; reactions are grouped by the subsystem or pathway that their identifiers have in BiGG, VMH, KEGG or MetaCyc, so a group may be only a fragment of its pathway.

- L-Aspartate + GTP + IMP -> N6-(1,2-Dicarboxyethyl)-AMP + GDP + 2 H+ + Phosphate in the cytosol. Adenylosuccinate synthase (EC 6.3.4.4), encoded by FOINLA_01934.
- N6-(1,2-Dicarboxyethyl)-AMP <-> AMP + Fumarate in the cytosol. Adenylsuccinate lyase (EC 4.3.2.2), encoded by FOINLA_04477.
- (S)-2-[5-Amino-1-(5-phospho-D-ribosyl)imidazole-4-carboxamido]succinate <-> 5-Amino-1-(5-Phospho-D-ribosyl)imidazole-4-carboxamide + Fumarate in the cytosol. Adenylosuccinate lyase (EC 4.3.2.2), encoded by FOINLA_04477.
- 10-Formyltetrahydrofolate + 5-Amino-1-(5-Phospho-D-ribosyl)imidazole-4-carboxamide <-> 5-Formamido-1-(5-phospho-D-ribosyl)imidazole-4-carboxamide + 5,6,7,8-Tetrahydrofolate in the cytosol. Phosphoribosylaminoimidazolecarboxamide formyltransferase (EC 2.1.2.3), encoded by FOINLA_02544.
- H2O + IMP <-> 5-Formamido-1-(5-phospho-D-ribosyl)imidazole-4-carboxamide in the cytosol. IMP cyclohydrolase (EC 2.1.2.3, 3.5.4.10), encoded by FOINLA_02544.
- 10-Formyltetrahydrofolate + N1-(5-Phospho-D-ribosyl)glycinamide <-> N2-Formyl-N1-(5-phospho-D-ribosyl)glycinamide + H+ + 5,6,7,8-Tetrahydrofolate in the cytosol. Phosphoribosylglycinamide formyltransferase (EC 2.1.2.2), encoded by FOINLA_03845 or FOINLA_03846.
- ATP + N2-Formyl-N1-(5-phospho-D-ribosyl)glycinamide + L-Glutamine + H2O -> ADP + 2-(Formamido)-N1-(5-phospho-D-ribosyl)acetamidine + L-Glutamate + 2 H+ + Phosphate in the cytosol. Phosphoribosylformylglycinamidine synthase (EC 6.3.5.3), encoded by FOINLA_04486 or FOINLA_04490 or (FOINLA_04484 and FOINLA_04486 and FOINLA_04490).
- ATP + 2-(Formamido)-N1-(5-phospho-D-ribosyl)acetamidine -> ADP + 5-amino-1-(5-phospho-D-ribosyl)imidazole + H+ + Phosphate in the cytosol. Phosphoribosylaminoimidazole synthase (EC 6.3.3.1), encoded by FOINLA_03846.
- 5-amino-1-(5-phospho-D-ribosyl)imidazole + ATP + Bicarbonate -> 5-phosphoribosyl-5-carboxyaminoimidazole + ADP + H+ + Phosphate in the cytosol. Phosphoribosylaminoimidazole carboxylase (EC 6.3.4.18), encoded by FOINLA_02008.
- 5-amino-1-(5-phospho-D-ribosyl)imidazole-4-carboxylate <-> 5-phosphoribosyl-5-carboxyaminoimidazole in the cytosol. Phosphoribosylaminoimidazole carboxylase (mutase rxn) (EC 5.4.99.18), encoded by FOINLA_02007.
- (S)-Dihydroorotate + Fumarate -> Orotate + Succinate in the cytosol. Fumarate dependent DHORD (EC 1.3.98.1), encoded by FOINLA_03137.
- Orotidine 5'-phosphate + Diphosphate <-> Orotate + 5-Phospho-alpha-D-ribose 1-diphosphate in the cytosol. Orotate phosphoribosyltransferase (EC 2.4.2.10), encoded by FOINLA_03069.
- L-Glutamine + H2O + 5-Phospho-alpha-D-ribose 1-diphosphate -> L-Glutamate + Diphosphate + 5-Phospho-beta-D-ribosylamine in the cytosol. Glutamine phosphoribosyldiphosphate amidotransferase (EC 2.4.2.14), encoded by FOINLA_03785.
- ATP + Glycine + 5-Phospho-beta-D-ribosylamine <-> ADP + N1-(5-Phospho-D-ribosyl)glycinamide + H+ + Phosphate in the cytosol. Phosphoribosylglycinamide synthase (EC 6.3.4.13), encoded by FOINLA_03452 or FOINLA_03846.
- L-Aspartate + Carbamoyl phosphate -> N-Carbamoyl-L-aspartate + H+ + Phosphate in the cytosol. Aspartate carbamoyltransferase (EC 2.1.3.2), encoded by FOINLA_03983.
- (S)-Dihydroorotate + H2O <-> N-Carbamoyl-L-aspartate + H+ in the cytosol. Dihydroorotase (EC 3.5.2.3), encoded by FOINLA_02251 or FOINLA_03068 or FOINLA_03982 or FOINLA_05175.
- ATP + L-Glutamine + H2O + UTP -> ADP + CTP + L-Glutamate + 2 H+ + Phosphate in the cytosol. CTP synthase (glutamine) (EC 6.3.4.2), encoded by FOINLA_04132.
- (S)-Dihydroorotate + Ubiquinone-8 -> Orotate + Ubiquinol-8 in the cytosol. Dihydoorotic acid dehydrogenase (quinone8), encoded by FOINLA_03137.
- (S)-Dihydroorotate + Menaquinone 8 -> Menaquinol 8 + Orotate in the cytosol. Dihydroorotic acid (menaquinone-8), encoded by FOINLA_03137.
- H2O + IMP + Nicotinamide adenine dinucleotide -> H+ + Nicotinamide adenine dinucleotide - reduced + Xanthosine 5'-phosphate in the cytosol. IMP dehydrogenase (EC 1.1.1.205), encoded by FOINLA_01422 or FOINLA_02815 or FOINLA_03353 or FOINLA_05989.
- ATP + Ammonium + Xanthosine 5'-phosphate -> AMP + GMP + 2 H+ + Diphosphate in the cytosol. GMP synthase (EC 6.3.5.2), encoded by FOINLA_02809 or FOINLA_02881.
- ATP + L-Glutamine + H2O + Xanthosine 5'-phosphate -> AMP + L-Glutamate + GMP + 2 H+ + Diphosphate in the cytosol. GMP synthase (EC 6.3.5.2), encoded by FOINLA_02809 or FOINLA_02881 or FOINLA_06530.
- H+ + Orotidine 5'-phosphate -> CO2 + UMP in the cytosol. Orotidine-5'-phosphate decarboxylase (EC 4.1.1.23), encoded by FOINLA_02900.
- 5-amino-1-(5-phospho-D-ribosyl)imidazole-4-carboxylate + L-Aspartate + ATP -> (S)-2-[5-Amino-1-(5-phospho-D-ribosyl)imidazole-4-carboxamido]succinate + ADP + H+ + Phosphate in the cytosol. Phosphoribosylaminoimidazolesuccinocarboxamide synthase (EC 6.3.2.6), encoded by FOINLA_04378 or FOINLA_04483.
- Alpha-D-Ribose 5-phosphate + Uracil <-> H2O + Pseudouridine 5 phosphate in the cytosol. YUMP synthetase, encoded by FOINLA_01931 or FOINLA_02768 or FOINLA_04512.

Genes: FOINLA_04477, FOINLA_01934, FOINLA_02544, FOINLA_02008, FOINLA_02007, FOINLA_03983, FOINLA_04132, FOINLA_03137, FOINLA_02251, FOINLA_03068, FOINLA_03982, FOINLA_05175, FOINLA_03845, FOINLA_03846, FOINLA_03785, FOINLA_02809, FOINLA_02881, FOINLA_06530, FOINLA_01422, FOINLA_02815, FOINLA_03353, FOINLA_05989, FOINLA_02900, FOINLA_03069, FOINLA_03452, FOINLA_04378, FOINLA_04483, FOINLA_04486, FOINLA_04490, FOINLA_04484, FOINLA_01931, FOINLA_02768, FOINLA_04512